flavin biosynthesis I (bacteria and plants) in Streptococcus thermophilus JIM 8232
Subsystem of Generated by homology with MetaCyc database (JunGeng/Microbiota-D3), a genome-scale metabolic model of Streptococcus thermophilus JIM 8232. It holds 3 reactions and 2 genes.

1. 5-amino-6-(5-phospho-D-ribitylamino)uracil phosphatase, EC 3.1.3.104
   5-amino-6-(5-phospho-D-ribitylamino)uracil + H2O => 5-amino-6-(D-ribitylamino)uracil + phosphate  (system)
   Genes: WP_014621799.1
   Rhea 25198; KEGG R07280

2. riboflavin kinase, EC 2.7.1.26
   ATP + riboflavin => ADP + FMN + H+  (system)
   Genes: WP_011681127.1
   Rhea 14358; KEGG R00549

3. FAD synthetase;FMN adenylyltransferase, EC 2.7.7.2
   ATP + FMN + H+ => FAD + diphosphate  (system)
   Genes: WP_011681127.1
   Rhea 17238; KEGG R00161